One subsystem of Generated by homology with MetaCyc database (JunGeng/Microbiota-D3), a genome-scale metabolic model of Eubacterium limosum: 3 reactions and 3 genes.

- alpha-D-glucopyranose 1-phosphate + H+ + dTTP => dTDP-alpha-D-glucose + diphosphate in the system. glucose-1-phosphate thymidylyltransferase;dTDP-glucose pyrophosphorylase (EC 2.7.7.24), encoded by rfbA.
- dTDP-alpha-D-glucose => dTDP-4-dehydro-6-deoxy-alpha-D-glucopyranose + H2O in the system. dTDP-glucose 4,6-dehydratase;dTDP-D-glucose 4,6-dehydratase;dTDP-glucose-4,6-dehydratase (EC 4.2.1.46), encoded by rfbB.
- dTDP-4-dehydro-6-deoxy-alpha-D-glucopyranose => dTDP-4-dehydro-beta-L-rhamnose in the system. dTDP-4-dehydro-6-deoxy-alpha-D-glucose 3,5-epimerase;dTDP-4-dehydrorhamnose 3,5-epimerase;dTDP-4-keto-6-deoxyglucose 3,5-epimerase;dTDP-4-dehydro-6-deoxy-glucose-3,5-epimerase;dTDP-alpha-L-rhamnose synthase (EC 5.1.3.13), encoded by rfbC.

Genes: rfbA, rfbB, rfbC

Subsystem: dTDP-L-daunosamine biosynthesis